LC (Chrats-Melkonian/mi_cheese): Glycine and Serine Metabolism
Organism: an organism or community that the file does not name
9 reactions and 11 genes.
The model file names no subsystems; reactions are grouped by the subsystem or pathway that their identifiers have in BiGG, VMH, KEGG or MetaCyc, so a group may be only a fragment of its pathway.

reaction | equation | compartment | EC | gene rule | PMID
DSERDHr: D-serine dehydrogenase | NADP+ + D-Serine ⇌ 2-Aminomalonate semialdehyde + H+ + NADPH | cytosol | - | CHCC5614_ID_41_71 | -
LSERDHr: L-serine dehydrogenase | NADP+ + L-Serine ⇌ 2-Aminomalonate semialdehyde + H+ + NADPH | cytosol | 1.1.1.276 | CHCC5614_ID_41_71 or CHCC5614_ID_72_11 | -
GLYCK2: Glycerate kinase | ATP + (R)-Glycerate → D-Glycerate 2-phosphate + ADP + H+ | cytosol | 2.7.1.31 | CHCC5614_ID_24_18 | -
PGCD: Phosphoglycerate dehydrogenase | 3-Phospho-D-glycerate + NAD+ → 3-Phosphohydroxypyruvate + H+ + NADH | cytosol | 1.1.1.95 | CHCC5614_ID_1_48 | -
PSERT: Phosphoserine transaminase | 3-Phosphohydroxypyruvate + L-Glutamate → 2-Oxoglutarate + O-Phospho-L-serine | cytosol | 2.6.1.52 | CHCC5614_ID_1_49 | -
PSP_L: Phosphoserine phosphatase (L-serine) | H2O + O-Phospho-L-serine → Phosphate + L-Serine | cytosol | 3.1.3.3 | CHCC5614_ID_1_47 or CHCC5614_ID_37_15 | -
GHMT2r: Glycine hydroxymethyltransferase, reversible | L-Serine + 5,6,7,8-Tetrahydrofolate ⇌ Glycine + H2O + 5,10-Methylenetetrahydrofolate | cytosol | 2.1.2.1 | CHCC5614_ID_1_51 | -
SERD_L: L-serine deaminase | L-Serine → Ammonium + Pyruvate | cytosol | 4.3.1.19 | CHCC5614_ID_27_19 and CHCC5614_ID_27_20 | -
THRD: L-threonine dehydrogenase | NAD+ + L-Threonine → L-2-Amino-3-oxobutanoate + H+ + NADH | cytosol | 1.1.1.103 | CHCC5614_ID_7_12 | -